Automatically generated from KEGG database (eljungqvist/eciGEL): Ascorbate and aldarate metabolism
Organism: an organism or community that the file does not name
3 reactions and 3 genes.

1. L-ascorbate:oxygen oxidoreductase (R00068), EC 1.10.3.3
   Oxygen + 2 Ascorbate + 2 H+ + 0.0271656 prot_AKU27449.1 => 2 H2O + 2 Dehydroascorbate  (cytosol)
   Genes: IB49_14805
   Note: Included by getKEGGModelForOrganism (using HMMs)

2. D-Glucuronolactone:NAD+ oxidoreductase (R02957), EC 1.2.1.3
   2 H2O + NAD+ + D-Glucuronolactone + 8.84174e-06 prot_AKU26059.1 => NADH + 3 H+ + D-Glucarate  (cytosol)
   Genes: IB49_05715
   Note: Included by getKEGGModelForOrganism (using HMMs)

3. D-galactaro-1,4-lactone lyase (ring-opening) (R10847), EC 5.5.1.27
   D-Galactaro-1,4-lactone + 0.0379568 prot_AKU26709.1 => 5-Dehydro-4-deoxy-D-glucarate  (cytosol)
   Genes: IB49_09890
   Note: Included by getKEGGModelForOrganism (using HMMs)